Beta-alanine metabolism in Homo sapiens
Subsystem of Generic genome-scale metabolic model of Homo sapiens (QuantitativeBiology/ai-hackathon-humangem), a genome-scale metabolic model of Homo sapiens. It holds 16 reactions and 18 genes.

reaction | equation | compartment | EC | gene rule | PMID
MAR00043: 3-hydroxyisobutyryl-CoA hydrolase | 3-hydroxypropionyl-CoA + H2O => CoA + H+ + hydracrylate | cytosol | 3.1.2.4 | HIBCH | 8824301
MAR00088: Beta-Aminopropion Aldehyde:NAD+ Oxidoreductase, Mitochondrial | 3-amino-propanal + H2O + NAD+ => beta-alanine + 2 H+ + NADH | mitochondria | 1.2.1.88 | ALDH2 or ALDH1B1 | -
MAR04330: beta-alanine:2-oxoglutarate aminotransferase | 3-oxopropanoate + glutamate <=> AKG + beta-alanine | mitochondria | 2.6.1.55, 2.6.1.19 | ABAT | 10447691, 23842, 3113494, 3132542, 4154214, 4719123, 7851425
MAR01655: propenoyl-CoA hydrolase, peroxisomal | acrylyl-CoA + H2O => 3-hydroxypropionyl-CoA | peroxisome | 4.2.1.17 | EHHADH | 8188243
MAR04078: spermidine:oxygen oxidoreductase (spermidine-forming) | H2O + O2 + spermine => 3-amino-propanal + H2O2 + spermidine | cytosol | 1.5.3.17 | SMOX | -
MAR04079: aldehyde dehydrogenase (NAD(+)) (3-amino-propanal) | 3-amino-propanal + H2O + NADP+ => beta-alanine + 2 H+ + NADPH | cytosol | 1.2.1.3 | ALDH3A2 or ALDH2 or ALDH1B1 or ALDH9A1 or ALDH7A1 | -
MAR04425: L-histidine:beta-alanine ligase (ADP-forming) | ATP + beta-alanine + histidine => AMP + carnosine + H+ + PPi | cytosol | 6.3.2.11 | CARNS1 | 448355, 487087 Closed in the default model.
MAR04427: Nalpha-(beta-alanyl)-L-histidine hydrolase | carnosine + H2O => beta-alanine + histidine | cytosol | 3.4.13.18, 3.4.13.20 | CNDP2 or CNDP1 | 2334521, 4026801
MAR07993: aldehyde dehydrogenase (NAD(+)) (3-amino-propanal) | 3-amino-propanal + H2O + NAD+ => beta-alanine + 2 H+ + NADH | cytosol | 1.2.1.3 | ALDH3A2 or ALDH2 or ALDH1B1 or ALDH9A1 or ALDH7A1 | -
MAR07991: spermidine:(acceptor) oxidoreductase | H2O + O2 + spermidine => 1,3-diaminopropane + 4-aminobutanal + H2O2 | cytosol | - | - | -
MAR07992: primary-amine oxidase (1,3-diaminopropane) | 1,3-diaminopropane + H2O + O2 => 3-amino-propanal + H+ + H2O2 + NH3 | cytosol | 1.4.3.21, 1.4.3.22 | AOC1 or AOC3 or AOC2 | 15035803, 8920635, 9653080
MAR04689: 4-aminobutanal:NAD+ 1-oxidoreductase | 4-aminobutanal + H2O + NAD+ => 4-aminobutyrate + 2 H+ + NADH | cytosol | 1.2.1.19 | ALDH9A1 | -
MAR04174: L-aspartate 1-carboxy-lyase (beta-alanine-forming) | aspartate + H+ => beta-alanine + CO2 | cytosol | 4.1.1.11, 4.1.1.15 | GAD2 | 10411630, 12887686, 1516767, 2878977, 6387051, 6707648 Closed in the default model.
MAR04347: 3-ureidopropanoate amidohydrolase | 3-ureidopropionate + H+ + H2O => beta-alanine + CO2 + NH3 | cytosol | 3.5.1.6 | UPB1 | 10542323, 15638804, 3678231 Closed in the default model.
MAR04688: 4-aminobutanal:NAD+ 1-oxidoreductase | 4-aminobutanal + H2O + NAD+ => 4-aminobutyrate + 2 H+ + NADH | mitochondria | 1.2.1.3, 1.2.1.19 | ALDH3A2 or ALDH2 or ALDH1B1 or ALDH9A1 or ALDH7A1 | 2925663, 8155713, 8269919, 8786138, 9417993
MAR04735: 3-Hydroxypropionyl-CoA hydro-lyase | acrylyl-CoA + H2O <=> 3-hydroxypropionyl-CoA | mitochondria | 4.2.1.17 | ECHS1 | 10671535

Genes: HIBCH, ALDH2, ALDH1B1, EHHADH, SMOX, ALDH3A2, ALDH9A1, ALDH7A1, GAD2, ABAT, UPB1, CARNS1, CNDP2, CNDP1, ECHS1, AOC1, AOC3, AOC2